Fatty acid biosynthesis in Mycobacterium tuberculosis H37Rv
Subsystem of Published model GSMN_TB, a genome-scale metabolic model of Mycobacterium tuberculosis H37Rv. It holds 1 reaction.
The model file names no subsystems; reactions are grouped by the subsystem or pathway that their identifiers have in BiGG, VMH, KEGG or MetaCyc, so a group may be only a fragment of its pathway.

- 0.11 9-HEXADECENOYL-COA + 0.11 9-OCTADECENOYL-COA + 1.16 DAG + 0.11 EICOSANOYL-COA + 0.11 HEXACOSANOYL-COA + 0.22 HEXADECANOYL-COA + 0.11 NONADECANOYL-COA + 0.11 OCTADECANOYL-COA + 0.11 PENTADECANOYL-COA + 0.11 TETRACOSANOYL-COA -> 1.1 COA + 1.1 PI + TAGbio in the cytosol. MNXR87026, encoded by unknown gene.